KBase model GCF_000242255.2: Phenylalanine, tyrosine and tryptophan biosynthesis
Organism: Frateuria aurantia DSM 6220
19 reactions and 20 genes.
The model file names no subsystems; reactions are grouped by the subsystem or pathway that their identifiers have in BiGG, VMH, KEGG or MetaCyc, so a group may be only a fragment of its pathway.

1. ATP:shikimate 3-phosphotransferase (rxn01739_c0), EC 2.7.1.71
   ATP + Shikimate <-> ADP + H+ + 3-phosphoshikimate  (cytosol)
   Genes: FRAAU_RS14400

2. Phosphoenolpyruvate:3-phosphoshikimate 5-O-(1-carboxyvinyl)-transferase (rxn02476_c0), EC 2.5.1.19
   Phosphoenolpyruvate + 3-phosphoshikimate <-> Phosphate + 5-O--1-Carboxyvinyl-3-phosphoshikimate  (cytosol)
   Genes: FRAAU_RS05915

3. 5-O-(1-Carboxyvinyl)-3-phosphoshikimate phosphate-lyase (chorismate-forming) (rxn01255_c0), EC 4.2.3.5
   5-O--1-Carboxyvinyl-3-phosphoshikimate -> Phosphate + Chorismate  (cytosol)
   Genes: FRAAU_RS08930

4. Chorismate pyruvate-lyase (amino-accepting) (rxn00727_c0), EC 4.1.3.27
   L-Glutamine + Chorismate -> Pyruvate + L-Glutamate + H+ + Anthranilate  (cytosol)
   Genes: FRAAU_RS13195 and FRAAU_RS10775

5. N-(5-Phospho-D-ribosyl)anthranilate:pyrophosphate phosphoribosyl-transferase (rxn00791_c0), EC 2.4.2.18
   Anthranilate + PRPP -> PPi + H+ + N-5-phosphoribosyl-anthranilate  (cytosol)
   Genes: FRAAU_RS10770

6. N-(5-Phospho-beta-D-ribosyl)anthranilate ketol-isomerase (rxn02508_c0), EC 5.3.1.24
   N-5-phosphoribosyl-anthranilate <-> 1-(2-carboxyphenylamino)-1-deoxyribulose 5-phosphate  (cytosol)
   Genes: FRAAU_RS04525

7. 1-(2-Carboxyphenylamino)-1-deoxy-D-ribulose-5-phosphate carboxy-lyase(cyclizing) (rxn02507_c0), EC 4.1.1.48
   H+ + 1-(2-carboxyphenylamino)-1-deoxyribulose 5-phosphate -> H2O + CO2 + Indoleglycerol phosphate  (cytosol)
   Genes: FRAAU_RS10765

8. (1S,2R)-1-C-(indol-3-yl)glycerol 3-phosphate D-glyceraldehyde-3-phosphate-lyase (rxn01682_c0), EC 4.1.2.8, 4.2.1.20
   Indoleglycerol phosphate <-> Glyceraldehyde3-phosphate + indol  (cytosol)
   Genes: FRAAU_RS04540 and FRAAU_RS04535

9. L-serine hydro-lyase (adding indole; L-tryptophan-forming) (rxn00474_c0), EC 4.2.1.122, 4.2.1.20
   L-Serine + indol -> H2O + L-Tryptophan  (cytosol)
   Genes: FRAAU_RS04540 and FRAAU_RS04535

10. chorismate pyruvate-lyase (amino-accepting; anthranilate-forming) (rxn00726_c0), EC 4.1.3.27
   NH3 + Chorismate -> H2O + Pyruvate + H+ + Anthranilate  (cytosol)
   Genes: FRAAU_RS13195 and FRAAU_RS10775

11. Chorismate pyruvatemutase (rxn01256_c0), EC 5.4.99.5
   Chorismate -> Prephenate  (cytosol)

12. Prephenate:NAD+ oxidoreductase(decarboxylating) (rxn01268_c0), EC 1.3.1.12
   NAD + Prephenate -> NADH + CO2 + p-hydroxyphenylpyruvate  (cytosol)
   Genes: FRAAU_RS04105

13. Prephenate:NADP+ oxidoreductase(decarboxylating) (rxn01269_c0), EC 1.3.1.13
   NADP + Prephenate -> NADPH + CO2 + p-hydroxyphenylpyruvate  (cytosol)
   Genes: FRAAU_RS04105

14. prephenate hydro-lyase (decarboxylating; phenylpyruvate-forming) (rxn01000_c0), EC 4.2.1.51, 4.2.1.91
   H+ + Prephenate -> H2O + CO2 + Phenylpyruvate  (cytosol)
   Genes: FRAAU_RS05910

15. L-arogenate:2-oxoglutarate aminotransferase (rxn01270_c0), EC 2.6.1.57, 2.6.1.78
   Oxaloacetate + Pretyrosine <-> L-Aspartate + Prephenate  (cytosol)
   Genes: FRAAU_RS14260

16. Shikimate:NADP+ 3-oxidoreductase (rxn01740_c0), EC 1.1.1.25, 1.1.1.282
   NADP + Shikimate <-> NADPH + H+ + 3-Dehydroshikimate  (cytosol)
   Genes: FRAAU_RS01575 or FRAAU_RS12240

17. Phosphoenolpyruvate:D-erythrose-4-phosphate C-(1-carboxyvinyl)transferase (phosphate hydrolysing, 2-carboxy-2-oxoethyl-forming) (rxn01332_c0), EC 2.5.1.54, 4.1.2.15
   H2O + Phosphoenolpyruvate + D-Erythrose4-phosphate -> Phosphate + DAHP  (cytosol)
   Genes: FRAAU_RS03380 and FRAAU_RS02720

18. 2-Dehydro-3-deoxy-D-arabino-heptonate 7-phosphate phosphate-lyase (cyclyzing) (rxn02212_c0), EC 4.2.3.4
   DAHP -> Phosphate + 5-Dehydroquinate  (cytosol)
   Genes: FRAAU_RS14405

19. 3-Dehydroquinate hydro-lyase (rxn02213_c0), EC 4.2.1.10
   5-Dehydroquinate -> H2O + 3-Dehydroshikimate  (cytosol)
   Genes: FRAAU_RS10625 or FRAAU_RS14510